# Glycerolipid metabolism - Yersinia pseudotuberculosis 1
KEGG pathway ypc00561
Organism: Yersinia pseudotuberculosis 1 (Prokaryotes > Bacteria > Enterobacteria > Yersinia)
Genes are placed on KEGG's reference pathway by orthology. The organism may not use every step.
Class: Metabolism > Lipid metabolism

[Reactions]
sn-Glycerol 3-phosphate => 1-Acyl-sn-glycerol 3-phosphate. sn-Glycerol 3-phosphate + Acyl-CoA <=> 1-Acyl-sn-glycerol 3-phosphate + CoA (R00851, EC 2.3.1.15). Catalysed by glycerol-3-phosphate O-acyltransferase: plsB (BZ23_4008).
1-Acyl-sn-glycerol 3-phosphate => Phosphatidate. Phosphatidate + CoA <=> 1-Acyl-sn-glycerol 3-phosphate + Acyl-CoA (R02241, EC 2.3.1.51). Catalysed by 1-acyl-sn-glycerol-3-phosphate acyltransferase: plsC (BZ23_2960).
Glycerol => sn-Glycerol 3-phosphate. ATP + Glycerol <=> ADP + sn-Glycerol 3-phosphate (R00847, EC 2.7.1.30). Catalysed by glycerol kinase: BZ23_293, glpK (BZ23_3702).
Acyl phosphate + sn-Glycerol 3-phosphate => 1-Acyl-sn-glycerol 3-phosphate. Acyl phosphate + sn-Glycerol 3-phosphate <=> 1-Acyl-sn-glycerol 3-phosphate + Orthophosphate (R12241, EC 2.3.1.275). Catalysed by acyl phosphate:glycerol-3-phosphate acyltransferase: plsY (BZ23_2986).
1,2-Diacyl-sn-glycerol => Phosphatidate. ATP + 1,2-Diacyl-sn-glycerol <=> ADP + Phosphatidate (R02240, EC 2.7.1.107). Catalysed by diacylglycerol kinase (ATP): dgkA (BZ23_4009).
Digalactosyl-diacylglycerol => 1,2-Diacyl-3-beta-D-galactosyl-sn-glycerol. Digalactosyl-diacylglycerol + H2O <=> 1,2-Diacyl-3-beta-D-galactosyl-sn-glycerol + D-Galactose (R04470, EC 3.2.1.22). Catalysed by alpha-galactosidase: rafA (BZ23_1233).
Glycerone => Glycerone phosphate. Phosphoenolpyruvate + Glycerone <=> Pyruvate + Glycerone phosphate (R01012, EC 2.7.1.121). Catalysed by phosphoenolpyruvate---glycerone phosphotransferase subunit DhaK: BZ23_257; phosphoenolpyruvate---glycerone phosphotransferase subunit DhaL: dhaL (BZ23_258).
D-Glycerate => 2-Phospho-D-glycerate. D-Glycerate + ATP <=> 2-Phospho-D-glycerate + ADP (R08572, EC 2.7.1.165). Catalysed by glycerate 2-kinase: BZ23_3447.
Acyl-[acyl-carrier protein] => Acyl phosphate. Acyl-[acyl-carrier protein] + Orthophosphate <=> Acyl phosphate + Acyl-carrier protein (R12240, EC 2.3.1.274). Catalysed by phosphate acyltransferase: plsX (BZ23_2054).
